A KEGG organism pathway
Organism: Corynebacterium glutamicum B253 (Prokaryotes > Bacteria > Actinomycetota > Corynebacterium)
The steps and any description are KEGG's general ones. This genome's genes are matched to them by orthology.

## Reaction sequence 1 (genes listed for only part of it)
1. Sulfate => Adenylyl sulfate. ATP + Sulfate <=> Diphosphate + Adenylyl sulfate (R00529, EC 2.7.7.4). Catalysed by sulfate adenylyltransferase subunit 1: SB89_13245; sulfate adenylyltransferase subunit 2: SB89_13250.
2. Adenylyl sulfate => 3'-Phosphoadenylyl sulfate. Reaction R00509. No gene is listed for this step.
3. 3'-Phosphoadenylyl sulfate => Sulfite. Thioredoxin + 3'-Phosphoadenylyl sulfate <=> Thioredoxin disulfide + Sulfite + Adenosine 3',5'-bisphosphate (R02021, EC 1.8.4.8). Catalysed by phosphoadenosine phosphosulfate reductase: SB89_13255.
4. Sulfite => Hydrogen sulfide. Hydrogen sulfide + 6 Oxidized ferredoxin + 3 H2O <=> Sulfite + 6 Reduced ferredoxin + 6 H+ (R00859, EC 1.8.7.1). Catalysed by sulfite reductase (ferredoxin): SB89_13260.

## Further reactions
- Hydrogen sulfide => L-Cysteine. O-Acetyl-L-serine + Hydrogen sulfide <=> L-Cysteine + Acetate (R00897, EC 2.5.1.47). Catalysed by cysteine synthase: SB89_12020.

Name of this pathway: Sulfur cycle - Corynebacterium glutamicum B253
KEGG pathway cgx01320
Class: Pathway map

## Modules complete in this genome
- Cysteine biosynthesis, serine => cysteine (M00021)
